Lactobacillus delbrueckii subsp. bulgaricus strain Vib44 (Tjmoutinho/Lactobacillus): Purine metabolism
Organism: Lactobacillus delbrueckii subsp. bulgaricus
47 reactions and 34 genes.
The model file names no subsystems; reactions are grouped by the subsystem or pathway that their identifiers have in BiGG, VMH, KEGG or MetaCyc, so a group may be only a fragment of its pathway.

- H2O + Guanosine 3',5'-bis(diphosphate) => PPi + GDP in the cytosol. guanosine-3',5'-bis(diphosphate) 3'-diphosphohydrolase (EC 3.1.7.2), encoded by 1585_._11_._peg_._1345.
- ATP + AMP + H+ <=> 2 ADP in the cytosol. ATP:AMP phosphotransferase (EC 2.7.4.3), encoded by 1585_._11_._peg_._371.
- GTP + trdrd => H2O + dGTP + trdox in the cytosol. 2'-Deoxyguanosine 5'-triphosphate:oxydized-thioredoxin 2'-oxidoreductase (EC 1.17.4.2), encoded by 1585_._11_._peg_._162.
- 5-Hydroxy-2-oxo-4-ureido-2,5-dihydro-1H-imidazole-5-carboxylate => CO2 + (R)-Allantoin in the cytosol. rxn04457, no gene assigned.
- H2O + L-Glutamine + PRPP => PPi + L-Glutamate + H+ + 5-Phosphoribosylamine in the cytosol. 5-phosphoribosylamine:diphosphate phospho-alpha-D-ribosyltransferase (glutamate-amidating) (EC 2.4.2.14), encoded by 1585_._11_._peg_._1071.
- ATP + Glycine + 5-Phosphoribosylamine => ADP + Phosphate + H+ + GAR in the cytosol. 5-Phospho-D-ribosylamine:glycine ligase (ADP-forming) (EC 6.3.4.13), encoded by 1585_._11_._peg_._1067.
- 10-Formyltetrahydrofolate + GAR <=> H+ + Tetrahydrofolate + N-Formyl-GAR in the cytosol. 10-Formyltetrahydrofolate:5'-phosphoribosylglycinamide formyltransferase (EC 2.1.2.2), encoded by 1585_._11_._peg_._1069 or 1585_._11_._peg_._1069.
- 10-Formyltetrahydrofolate + AICAR <=> Tetrahydrofolate + FAICAR in the cytosol. 10-Formyltetrahydrofolate:5'-phosphoribosyl-5-amino-4-imidazolecarboxamide formyltransferase (EC 2.1.2.3), encoded by 1585_._11_._peg_._1068 and 1585_._11_._peg_._1068.
- H2O + IMP <=> FAICAR in the cytosol. IMP 1,2-hydrolase (decyclizing) (EC 2.1.2.3, 3.5.4.10), encoded by 1585_._11_._peg_._1068 and 1585_._11_._peg_._1068.
- H2O + ATP + L-Glutamine + N-Formyl-GAR => ADP + Phosphate + L-Glutamate + H+ + 5'-Phosphoribosylformylglycinamidine in the cytosol. 5'-Phosphoribosylformylglycinamide:L-glutamine amido-ligase (ADP-forming) (EC 6.3.5.3), encoded by 1585_._11_._peg_._1072 and 1585_._11_._peg_._1073 and 1585_._11_._peg_._1074.
- ATP + 5'-Phosphoribosylformylglycinamidine <=> ADP + Phosphate + H+ + AIR in the cytosol. 2-(Formamido)-N1-(5-phosphoribosyl)acetamidine cyclo-ligase (ADP-forming) (EC 6.3.3.1), encoded by 1585_._11_._peg_._1070 or 1585_._11_._peg_._1070.
- H2O + AMP => Phosphate + Adenosine in the cytosol. Adenosine 5'-monophosphate phosphohydrolase (EC 3.1.3.5), encoded by 1585_._11_._peg_._1001.
- H2O + Adenosine <=> D-Ribose + Adenine in the cytosol. Adenosine ribohydrolase (EC 3.2.2.1, 3.2.2.7, 3.2.2.8), encoded by 1585_._11_._peg_._1216.
- H2O + Xanthosine <=> D-Ribose + XAN in the cytosol. Xanthosine ribohydrolase (EC 3.2.2.1, 3.2.2.8), encoded by 1585_._11_._peg_._1216.
- H2O + Inosine <=> D-Ribose + HYXN in the cytosol. Inosine ribohydrolase (EC 3.2.2.1, 3.2.2.2, 3.2.2.8), encoded by 1585_._11_._peg_._1216.
- H2O + Guanosine <=> D-Ribose + Guanine in the cytosol. Guanosine ribohydrolase (EC 3.2.2.1, 3.2.2.8), encoded by 1585_._11_._peg_._1216.
- PRPP + Guanine => PPi + H+ + GMP in the cytosol. GMP:diphosphate 5-phospho-alpha-D-ribosyltransferase (EC 2.4.2.22, 2.4.2.7, 2.4.2.8), encoded by 1585_._11_._peg_._501.
- NADPH + 2 H+ + GMP => NADP + NH3 + IMP in the cytosol. inosine-5'-phosphate:NADP+ oxidoreductase (aminating) (EC 1.6.6.8, 1.7.1.7), encoded by 1585_._11_._peg_._235.
- GTP + L-Aspartate + IMP => Phosphate + GDP + 2 H+ + Adenylosuccinate in the cytosol. IMP:L-aspartate ligase (GDP-forming) (EC 6.3.4.4), encoded by 1585_._11_._peg_._234.
- Adenylosuccinate <=> AMP + Fumarate in the cytosol. N6-(1,2-dicarboxyethyl)AMP AMP-lyase (fumarate-forming) (EC 4.3.2.2), encoded by 1585_._11_._peg_._1076 or 1585_._11_._peg_._1076.
- SAICAR <=> H+ + Fumarate + AICAR in the cytosol. 1-(5'-Phosphoribosyl)-5-amino-4-(N-succinocarboxamide)-imidazole AMP-lyase (EC 4.3.2.2), encoded by 1585_._11_._peg_._1076 or 1585_._11_._peg_._1076.
- H2O + IMP => Phosphate + Inosine in the cytosol. Inosine 5'-monophosphate phosphohydrolase (EC 3.1.3.5, 3.1.3.99), encoded by 1585_._11_._peg_._1001.
- H2O + NAD + IMP <=> NADH + H+ + XMP in the cytosol. IMP:NAD+ oxidoreductase (EC 1.1.1.205), encoded by 1585_._11_._peg_._240.
- H2O + XMP => Phosphate + Xanthosine in the cytosol. Xanthosine 5'-phosphate phosphohydrolase (EC 3.1.3.5), encoded by 1585_._11_._peg_._1001.
- H2O + GMP => Phosphate + Guanosine in the cytosol. Guanosine 5'-monophosphate phosphohydrolase (EC 3.1.3.5), encoded by 1585_._11_._peg_._1001.
- ATP + H+ + GMP <=> ADP + GDP in the cytosol. ATP:GMP phosphotransferase (EC 2.7.4.8), encoded by 1585_._11_._peg_._1045 or 1585_._11_._peg_._1045.
- H2O + H+ + Guanine => NH3 + XAN in the cytosol. Guanine aminohydrolase (EC 3.5.4.3), encoded by 1585_._11_._peg_._1094 or 1585_._11_._peg_._1503.
- PRPP + XAN => PPi + H+ + XMP in the cytosol. XMP:pyrophosphate phosphoribosyltransferase (EC 2.4.2.22, 2.4.2.8), encoded by 1585_._11_._peg_._501 or 1585_._11_._peg_._239.
- PRPP + HYXN => PPi + H+ + IMP in the cytosol. IMP:diphosphate phospho-D-ribosyltransferase (EC 2.4.2.8), encoded by 1585_._11_._peg_._501.
- H2O + H+ + Adenine => NH3 + HYXN in the cytosol. Adenine aminohydrolase (EC 3.5.4.2), encoded by 1585_._11_._peg_._1505.
- PRPP + Adenine => PPi + AMP + H+ in the cytosol. AMP:diphosphate phospho-D-ribosyltransferase (EC 2.4.2.7, 2.4.2.8), encoded by 1585_._11_._peg_._941.
- ATP + Adenosine <=> ADP + AMP + H+ in the cytosol. ATP:adenosine 5'-phosphotransferase (EC 2.7.1.20, 2.7.1.74), encoded by 1585_._11_._peg_._1144.
- H2O + H+ + Adenosine => NH3 + Inosine in the cytosol. Adenosine aminohydrolase (EC 3.5.4.4), encoded by 1585_._11_._peg_._1094 or 1585_._11_._peg_._1503.
- ATP + L-Aspartate + 5'-Phosphoribosyl-4-carboxy-5-aminoimidazole => ADP + Phosphate + H+ + SAICAR in the cytosol. 1-(5-Phosphoribosyl)-5-amino-4-carboxyimidazole:L-aspartate ligase (ADP-forming) (EC 6.3.2.6), encoded by 1585_._11_._peg_._1075 or 1585_._11_._peg_._1070.
- H2O + ADPribose => AMP + 2 H+ + ribose-5-phosphate in the cytosol. ADPribose ribophosphohydrolase (EC 3.6.1.-, 3.6.1.13, 3.6.1.21), encoded by 1585_._11_._peg_._1617 or 1585_._11_._peg_._716.
- ATP + GTP <=> AMP + 2 H+ + Guanosine 5'-triphosphate,3'-diphosphate in the cytosol. ATP:GTP 3'-diphosphotransferase (EC 2.7.6.5), encoded by 1585_._11_._peg_._1345 or (1585_._11_._peg_._1336 or 1585_._11_._peg_._545).
- ATP => PPi + H+ + cAMP in the cytosol. ATP diphosphate-lyase (cyclizing; 3',5'-cyclic-AMP-forming) (EC 4.6.1.1), encoded by 1585_._11_._peg_._544 or 1585_._11_._peg_._544.
- H2O + 2',3'-Cyclic AMP => H+ + 3'-AMP in the cytosol. 2',3'-Cyclic AMP 3'-nucleotidohydrolase (EC 3.1.4.16), encoded by 1585_._11_._peg_._1223.
- H2O + 2',3'-Cyclic GMP => H+ + Gp in the cytosol. 2',3'-Cyclic GMP 3'-nucleotidohydrolase (EC 3.1.4.16), encoded by 1585_._11_._peg_._1223.
- ATP + trdrd => H2O + dATP + trdox in the cytosol. 2'-Deoxyadenosine 5'-triphosphate:oxydized-thioredoxin 2'-oxidoreductase (EC 1.17.4.2), encoded by 1585_._11_._peg_._162.
- H2O + dGMP => Phosphate + Deoxyguanosine in the cytosol. 2'-Deoxyguanosine 5'-monophosphate phosphohydrolase (EC 3.1.3.5), encoded by 1585_._11_._peg_._1001.
- ATP + Deoxyguanosine <=> ADP + H+ + dGMP in the cytosol. ATP:deoxyguanosine 5'-phosphotransferase (EC 2.7.1.113), encoded by ((1585_._11_._peg_._1810 or 1585_._11_._peg_._1811) and (1585_._11_._peg_._1810 or 1585_._11_._peg_._1811)) or (1585_._11_._peg_._1810 or 1585_._11_._peg_._1811).
- ATP + H+ + dGMP <=> ADP + dGDP in the cytosol. ATP:(d)GMP phosphotransferase (EC 2.7.4.12, 2.7.4.8), encoded by 1585_._11_._peg_._1045 or 1585_._11_._peg_._1045.
- ATP + Deoxyadenosine <=> ADP + H+ + dAMP in the cytosol. ATP:deoxyadenosine 5'-phosphotransferase (EC 2.7.1.76), encoded by (1585_._11_._peg_._1810 or 1585_._11_._peg_._1811) and (1585_._11_._peg_._1810 or 1585_._11_._peg_._1811).
- ATP + H+ + dAMP <=> ADP + dADP in the cytosol. ATP:dAMP phosphotransferase (EC 2.7.4.11, 2.7.4.3), encoded by 1585_._11_._peg_._371.
- H2O + dAMP => Phosphate + Deoxyadenosine in the cytosol. 2'-Deoxyadenosine 5'-monophosphate phosphohydrolase (EC 3.1.3.5), encoded by 1585_._11_._peg_._1001.
- H2O + H+ + Deoxyadenosine => NH3 + Deoxyinosine in the cytosol. Deoxyadenosine aminohydrolase (EC 3.5.4.4), encoded by 1585_._11_._peg_._1094 or 1585_._11_._peg_._1503.